Glycerophospholipid metabolism in an organism or community that the file does not name
Subsystem of azospira_genomic (mishakula-group/community_sampling), a genome-scale metabolic model of an organism or community that the file does not name. It holds 11 reactions and 5 genes.
The model file names no subsystems; reactions are grouped by the subsystem or pathway that their identifiers have in BiGG, VMH, KEGG or MetaCyc, so a group may be only a fragment of its pathway.

1. Glycerophosphodiester phosphodiesterase (oryzae_GPDDA4_oryzae_c), EC 3.1.4.46
   H2O0 [oryzae_c] + Glycerophosphoglycerol0 [oryzae_c] + 0.01 oryzae_GPDDA4_oryzae_c upper bound [fraction_reaction] → H+0 [oryzae_c] + Glycerol-3-phosphate0 [oryzae_c] + Glycerol0 [oryzae_c]

2. CDP-diacylglycerol:sn-glycerol-3-phosphate 3-phosphatidyltransferase (oryzae_rxn06045_oryzae_c0_oryzae_c), EC 2.7.8.5
   Glycerol-3-phosphate0 [oryzae_c] + CDP-diacylglycerol0 [oryzae_c] + 0.01 oryzae_rxn06045_oryzae_c0_oryzae_c upper bound [fraction_reaction] ⇌ CMP0 [oryzae_c] + Phosphatidylglycerophosphate0 [oryzae_c] + 0.01 oryzae_rxn06045_oryzae_c0_oryzae_c lower bound [fraction_reaction]

3. CTP:phosphatidate cytidyltransferase (oryzae_rxn06043_oryzae_c0_oryzae_c), EC 2.7.7.41
   CTP0 [oryzae_c] + 1,2-diacyl-sn-glycerol 3-phosphate0 [oryzae_c] + 0.01 oryzae_rxn06043_oryzae_c0_oryzae_c upper bound [fraction_reaction] ⇌ PPi0 [oryzae_c] + H+0 [oryzae_c] + CDP-diacylglycerol0 [oryzae_c] + 0.01 oryzae_rxn06043_oryzae_c0_oryzae_c lower bound [fraction_reaction]

4. R07389 (agri_rxn07266_agri_c0_agri_c), EC 2.7.8.2, 2.7.8.16
   1-Alkyl-2-acylglycerol0 [agri_c] + 0.01 agri_rxn07266_agri_c0_agri_c upper bound [fraction_reaction] + CDPcholine0 [agri_c] ⇌ 1-Radyl-2-acyl-sn-glycero-3-phosphocholine0 [agri_c] + 0.01 agri_rxn07266_agri_c0_agri_c lower bound [fraction_reaction] + H+0 [agri_c] + CMP0 [agri_c]
   Genes: agri_NZ_CP026363_1_1035139_1036173 or agri_NZ_CP026363_1_1686241_1685348

5. CDP-diacylglycerol:sn-glycerol-3-phosphate 3-phosphatidyltransferase (agri_rxn06045_agri_c0_agri_c), EC 2.7.8.5
   CDP-diacylglycerol0 [agri_c] + 0.01 agri_rxn06045_agri_c0_agri_c upper bound [fraction_reaction] + Glycerol-3-phosphate0 [agri_c] ⇌ Phosphatidylglycerophosphate0 [agri_c] + 0.01 agri_rxn06045_agri_c0_agri_c lower bound [fraction_reaction] + CMP0 [agri_c]
   Genes: agri_NZ_CP026363_1_2714649_2715218

6. sn-Glycerol-3-phosphate:NAD+ 2-oxidoreductase (agri_rxn00611_agri_c0_agri_c), EC 1.1.1.8
   Glycerone-phosphate0 [agri_c] + 0.01 agri_rxn00611_agri_c0_agri_c lower bound [fraction_reaction] + H+0 [agri_c] + NADH0 [agri_c] → Glycerol-3-phosphate0 [agri_c] + NAD0 [agri_c]
   Genes: agri_NZ_CP026363_1_3446143_3445133

7. Phsophatidyl-L-serine carboxy-lyase (agri_rxn06090_agri_c0_agri_c), EC 4.1.1.65
   ps_BS0 [agri_c] + 0.01 agri_rxn06090_agri_c0_agri_c upper bound [fraction_reaction] + H+0 [agri_c] → Phosphatidylethanolamine0 [agri_c] + CO20 [agri_c]
   Genes: agri_NZ_CP026363_1_5170069_5169233

8. Phosphatidylethanolamine 1-acylhydrolase (agri_rxn06089_agri_c0_agri_c), EC 3.1.1.32
   0.01 agri_rxn06089_agri_c0_agri_c upper bound [fraction_reaction] + H2O0 [agri_c] + Phosphatidylethanolamine0 [agri_c] ⇌ 0.01 agri_rxn06089_agri_c0_agri_c lower bound [fraction_reaction] + H+0 [agri_c] + Carboxylic acid0 [agri_c] + L-1-Lysophosphatidylethanolamine0 [agri_c]

9. L-2-Lysophosphatidylethanolamine aldehydohydrolase (agri_rxn02450_agri_c0_agri_c), EC 3.1.1.5
   L-1-Lysophosphatidylethanolamine0 [agri_c] + 0.01 agri_rxn02450_agri_c0_agri_c upper bound [fraction_reaction] + H2O0 [agri_c] ⇌ Glycerophosphoethanolamine0 [agri_c] + 0.01 agri_rxn02450_agri_c0_agri_c lower bound [fraction_reaction] + Carboxylic acid0 [agri_c]

10. sn-Glycero-3-phosphoethanolamine glycerophosphohydrolase (agri_rxn01073_agri_c0_agri_c), EC 3.1.4.46
   0.01 agri_rxn01073_agri_c0_agri_c upper bound [fraction_reaction] + H2O0 [agri_c] + Glycerophosphoethanolamine0 [agri_c] → H+0 [agri_c] + Aminoethanol0 [agri_c] + Glycerol-3-phosphate0 [agri_c]

11. Glycerophosphodiester phosphodiesterase (agri_rxn08669_agri_c0_agri_c), EC 3.1.4.46
   Glycerophosphoglycerol0 [agri_c] + 0.01 agri_rxn08669_agri_c0_agri_c upper bound [fraction_reaction] + H2O0 [agri_c] → H+0 [agri_c] + Glycerol-3-phosphate0 [agri_c] + Glycerol0 [agri_c]